# Cardiolipin Biosynthesis CL(i-12:0/i-20:0/a-15:0/a-25:0)[rac] (PW555820)

Organism: Mus musculus
Category: Metabolic
Propagated by homology from PW500560

## Summary
Cardiolipin (CL) is an important component of the inner mitochondrial membrane where it constitutes about 20% of the total lipid composition. It is essential for the optimal function of numerous enzymes that are involved in mitochondrial energy metabolism (Wikipedia). Cardiolipin biosynthesis occurs mainly in the mitochondria, but there also exists an alternative synthesis route for CDP-diacylglycerol that takes place in the endoplasmic reticulum. This second route may supplement this pathway. All membrane-localized enzymes are coloured dark green in the image. First, dihydroxyacetone phosphate (or glycerone phosphate) from glycolysis is used by the cytosolic enzyme glycerol-3-phosphate dehydrogenase [NAD(+)] to synthesize sn-glycerol 3-phosphate. Second, the mitochondrial outer membrane enzyme glycerol-3-phosphate acyltransferase esterifies an acyl-group to the sn-1 position of sn-glycerol 3-phosphate to form 1-acyl-sn-glycerol 3-phosphate (lysophosphatidic acid or LPA). Third, the enzyme 1-acyl-sn-glycerol-3-phosphate acyltransferase converts LPA into phosphatidic acid (PA or 1,2-diacyl-sn-glycerol 3-phosphate) by esterifying an acyl-group to the sn-2 position of the glycerol backbone. PA is then transferred to the inner mitochondrial membrane to continue cardiolipin synthesis. Fourth, magnesium-dependent phosphatidate cytidylyltransferase catalyzes the conversion of PA into CDP-diacylglycerol. Fifth, CDP-diacylglycerol--glycerol-3-phosphate 3-phosphatidyltransferase synthesizes phosphatidylglycerophosphate (PGP). Sixth, phosphatidylglycerophosphatase and protein-tyrosine phosphatase dephosphorylates PGP to form phosphatidylglycerol (PG). Last, cardiolipin synthase catalyzes the synthesis of cardiolipin by transferring a phosphatidyl group from a second CDP-diacylglycerol to PG. It requires a divalent metal cation cofactor.

## Reactions among these elements
1. Dihydroxyacetone phosphate + NADH => Glycerol 3-phosphate + NAD; enzyme: Glycerol-3-phosphate dehydrogenase [NAD(+)], cytoplasmic (Gpd1)
2. Isododecanoyl-CoA + Glycerol 3-phosphate => Coenzyme A + LysoPA(i-12:0/0:0); enzyme: Glycerol-3-phosphate acyltransferase
3. LysoPA(i-12:0/0:0) + Isoeicosanoyl-CoA => PA(i-12:0/i-20:0) + Coenzyme A; enzyme: 1-Acyl-sn-glycerol-3-phosphate acyltransferase epsilon
4. Cytidine triphosphate + PA(i-12:0/i-20:0) => Pyrophosphate + CDP-DG(i-12:0/i-20:0); enzyme: Phosphatidate cytidylyltransferase 2
5. CDP-DG(i-12:0/i-20:0) + Glycerol 3-phosphate => PGP(i-12:0/i-20:0) + Cytidine monophosphate; enzyme: CDP-diacylglycerol--glycerol-3-phosphate 3-phosphatidyltransferase, mitochondrial

## Proteins
Glycerol-3-phosphate dehydrogenase [NAD(+)], cytoplasmic (Gpd1, P13707); Glycerol-3-phosphate dehydrogenase [NAD(+)], cytoplasmic (Gpd1, Q5DTS5); 1-Acyl-sn-glycerol-3-phosphate acyltransferase epsilon (Agpat5, Q9D1E8); 1-acyl-sn-glycerol-3-phosphate acyltransferase epsilon (Agpat5, Q8CGN6); Phosphatidate cytidylyltransferase 2 (Cds2, Q99L43); Phosphatidate cytidylyltransferase 2 (Cds2, Q6NSU1); CDP-diacylglycerol--glycerol-3-phosphate 3-phosphatidyltransferase, mitochondrial (Pgs1, Q8BHF7); CDP-diacylglycerol--glycerol-3-phosphate 3-phosphatidyltransferase, mitochondrial (Pgs1, Q8R4R7); Phosphatidylglycerophosphatase and protein-tyrosine phosphatase 1 (Ptpmt1, Q66GT5); Phosphatidylglycerophosphatase and protein-tyrosine phosphatase 1 (Ptpmt1, Q9D622); Glycerol-3-phosphate acyltransferase; Cardiolipin synthase

## Genes in the diagram
Gpam, Crls1

## Metabolites
CDP-DG(a-15:0/a-25:0); CDP-DG(i-12:0/i-20:0); Coenzyme A; Cytidine monophosphate; Cytidine triphosphate; Dihydroxyacetone phosphate; Glycerol 3-phosphate; Hydrogen Ion; Isododecanoyl-CoA; Isoeicosanoyl-CoA; LysoPA(i-12:0/0:0); NAD; NADH; PA(i-12:0/i-20:0); PG(16:0/16:0); PGP(i-12:0/i-20:0); Phosphate; Pyrophosphate; Water